One subsystem of Cecum.out.p_ctg.gfa.seq.fa.len.circular.fa.152 (ParkinsonLab/ChickenGIT_modeling), a genome-scale metabolic model of an organism or community that the file does not name: 3 reactions and 11 genes.

reaction | equation | compartment | EC | gene rule | PMID
ATP phosphohydrolase (protein-secreting) | H2O + ATP -> H+ + ADP + Phosphate | cytosol | 7.1.2.2, 3.6.3.14 | (Cecum_out_p_ctg_gfa_seq_fa_len_circular__1677591_1676200 and Cecum_out_p_ctg_gfa_seq_fa_len_circular__1680304_1678886) or Cecum_out_p_ctg_gfa_seq_fa_len_circular__1004468_1003551 or Cecum_out_p_ctg_gfa_seq_fa_len_circular__1145101_1144322 or Cecum_out_p_ctg_gfa_seq_fa_len_circular__1789813_1790883 or Cecum_out_p_ctg_gfa_seq_fa_len_circular__1803844_1804902 or Cecum_out_p_ctg_gfa_seq_fa_len_circular__1881126_1882328 or Cecum_out_p_ctg_gfa_seq_fa_len_circular__375281_374166 or Cecum_out_p_ctg_gfa_seq_fa_len_circular__734932_736641 or Cecum_out_p_ctg_gfa_seq_fa_len_circular__898807_897593 | -
UTP:ammonia ligase(ADP-forming) | ATP + NH3 + UTP -> 2 H+ + ADP + Phosphate + CTP | cytosol | 6.3.4.2 | Cecum_out_p_ctg_gfa_seq_fa_len_circular__1217215_1215617 | -
UTP:L-glutamine amido-ligase (ADP-forming) | H2O + ATP + L-Glutamine + UTP -> 2 H+ + ADP + Phosphate + L-Glutamate + CTP | cytosol | 6.3.4.2 | Cecum_out_p_ctg_gfa_seq_fa_len_circular__1217215_1215617 | -

Subsystem: UTP and CTP dephosphorylation II